A KEGG organism pathway
Organism: Acidovorax sp. FHTAMBA (Prokaryotes > Bacteria > Betaproteobacteria > Acidovorax)
The steps and any description are KEGG's general ones. This genome's genes are matched to them by orthology.
Only part of this genome's gene assignments is listed here.

Interactions and regulation (reference wiring, genes placed by orthology)
* Key: -> activation, -| inhibition, => induced expression, =| repressed expression, --- binding, -+- dissociation, ..> indirect effect, -/- lost interaction, ... state change.
* Cobamide coenzyme -> scpA

Genes
* scpA (AAFF19_13225): methylmalonyl-CoA mutase [K01847; EC 5.4.99.2]

Name of this pathway: Cobalamin transport and metabolism - Acidovorax sp. FHTAMBA
KEGG pathway acix04980
Class: Organismal Systems > Digestive system
